AGORA2 Streptococcus agalactiae FSL S3 026: Vitamin A metabolism
Organism: Streptococcus agalactiae FSL S3 026
4 reactions and 8 genes.

reaction | equation | compartment | EC | gene rule | PMID
Retinol Dehydrogenase (All-Trans) | NAD+ + All-trans-Retinol ⇌ H+ + NADH + All-trans-Retinal | cytosol | 1.1.1.1, 1.1.1.105 | SAG0012_RS0106225 or WP_029749680.1 or WP_001200715.1 or SAG0012_RS0106475 or SAG0012_RS0106470 | -
Retinol Isomerase (11-Cis) | All-trans-Retinol ⇌ 11-cis-retinol | cytosol | 5.2.1.7 | tpiA [WP_000087883.1] | -
Long-Chain-Alcohol O-Fatty-Acyltransferase | Palmitoyl-CoA (n-C16:0CoA) + 11-cis-retinol ⇌ 11-Cis-Retinyl-Palmitate + CoA | cytosol | 2.3.1.75, 2.3.1.76, 2.3.1.135 | WP_032459561.1 or SAG0012_RS0108420 | -
Acyl-CoA:retinol O-acyltransferase | Acyl coenzyme A + All-trans-Retinol ⇌ Retinyl Ester + CoA + H+ | cytosol | - | SAG0012_RS0108420 or WP_032459561.1 | -

Genes: WP_032459561.1, SAG0012_RS0108420, SAG0012_RS0106225, WP_029749680.1, WP_001200715.1, SAG0012_RS0106475, SAG0012_RS0106470, tpiA